AGORA2 Salmonella enterica subsp enterica serovar Montevideo str IA 2010008286: Glycine, serine, alanine, and threonine metabolism
Organism: Salmonella enterica subsp enterica serovar Montevideo str IA 2010008286
18 reactions and 24 genes.

reaction | equation | compartment | EC | gene rule | PMID
aspartate kinase, irreversible | L-aspartate + ATP → 4-Phospho-L-aspartate + ADP | cytosol | - | 882868.3.2823.peg or 882868.3.461.peg or 882868.3.50.peg | -
aspartate-semialdehyde dehydrogenase | L-Aspartate 4-semialdehyde + NADP+ + phosphate ⇌ 4-Phospho-L-aspartate + H+ + NADPH | cytosol | 1.2.1.11 | 882868.3.1768_2.peg or 882868.3.2686_2.peg | -
Choline sulfate sulfohydrolase | Choline sulfate + H2O → Choline + H+ + sulfate | cytosol | 3.1.6.6 | SEEM8286_RS26010 | -
homoserine dehydrogenase (NADH) | L-homoserine + NAD+ ⇌ L-Aspartate 4-semialdehyde + H+ + NADH | cytosol | 1.1.1.3 | 882868.3.2823_1.peg or 882868.3.461_1.peg | -
homoserine dehydrogenase (NADPH) | L-homoserine + NADP+ ⇌ L-Aspartate 4-semialdehyde + H+ + NADPH | cytosol | 1.1.1.3 | 882868.3.2823.peg or 882868.3.461.peg | -
homoserine kinase | ATP + L-homoserine → ADP + H+ + O-phosphonato-L-homoserine(2-) | cytosol | 2.7.1.39 | 882868.3.462_6.peg | -
Threonine Synthase | H2O + O-phosphonato-L-homoserine(2-) → phosphate + L-threonine | cytosol | 4.2.3.1 | 882868.3.463.peg | -
Threonine aldolase | L-threonine → Acetaldehyde + Glycine | cytosol | - | 882868.3.3265.peg | -
glycine-cleavage complex | Glycine + H+ + Lipoylprotein → S-Aminomethyldihydrolipoylprotein + CO2 | cytosol | 1.4.4.2 | SEEM8286_RS28515 | -
glycine cleavage complex | S-Aminomethyldihydrolipoylprotein + 5,6,7,8-Tetrahydrofolate → Dihydrolipolprotein + 5,10-Methylenetetrahydrofolate + Ammonium | cytosol | 2.1.2.10 | SEEM8286_RS28510 and SEEM8286_RS28505 | -
glycine-cleavage complex | Dihydrolipolprotein + NAD+ → H+ + Lipoylprotein + NADH | cytosol | 1.8.1.4 | (SEEM8286_RS28510 and SEEM8286_RS28515) or (unknown gene and SEEM8286_RS28510 and unknown gene) | -
Glycine Hydroxymethyltransferase, Reversible | L-serine + 5,6,7,8-Tetrahydrofolate ⇌ Glycine + H2O + 5,10-Methylenetetrahydrofolate | cytosol | 2.1.2.1 | 882868.3.2426.peg | -
glycine C-acetyltransferase irreversible | Acetyl-CoA + Glycine → L-2-amino-3-oxobutanoic acid + CoA | cytosol | - | 882868.3.1569_4.peg | -
L-threonine dehydrogenase | NAD+ + L-threonine → L-2-amino-3-oxobutanoic acid + H+ + NADH | cytosol | 1.1.1.103 | 882868.3.1570.peg | -
L-Threonine Deaminase | L-threonine → 2-Oxobutanoate + Ammonium | cytosol | 4.3.1.19 | 882868.3.2943_3.peg or 882868.3.871_2.peg | -
Phosphoserine Transaminase | 3-phosphonatooxypyruvate(3-) + L-glutamate → 2-Oxoglutarate + O-Phospho-L-serine | cytosol | 2.6.1.52 | 882868.3.3302_2.peg | -
Phosphoserine Phosphatase (L-Serine) | H2O + O-Phospho-L-serine → phosphate + L-serine | cytosol | 3.1.3.3 | 882868.3.437_4.peg or 882868.3.438_4.peg or 882868.3.4558_4.peg | -
d_Serine deaminase | D-serine → Ammonium + Pyruvate | cytosol | 4.3.1.18 | SEEM8286_RS30355 | -